Path2Models BMID000000141374: Stilbenoid, diarylheptanoid and gingerol biosynthesis
Organism: Bacillus weihenstephanensis (strain KBAB4)
1 reaction and 2 genes.
The model assigns no subsystems; reactions are grouped by the KEGG pathway of their KEGG reaction, so a group may be only a fragment of its pathway. Arrows are two-way because the pipeline did not curate directions.

- piceatannol ⇌ trans-resveratrol in the intracellular. R04257 (EC 1.14.-.-), encoded by BcerKBAB4_2508 or BcerKBAB4_2513. KEGG R04257.